One subsystem of bin_43_metaspades (gzampieri/coco_paper), a genome-scale metabolic model of an organism or community that the file does not name: 10 reactions and 12 genes.
The model file names no subsystems; reactions are grouped by the subsystem or pathway that their identifiers have in BiGG, VMH, KEGG or MetaCyc, so a group may be only a fragment of its pathway.

- Acetate + ATP ⇌ Acetyl phosphate + ADP in the cytosol. Acetate kinase (EC 2.7.2.15), encoded by bin_43_metaspades__2_639.
- Acetyl-CoA + Phosphate ⇌ Acetyl phosphate + CoA in the cytosol. Phosphotransacetylase (EC 2.3.1.8), encoded by bin_43_metaspades__2_640.
- Acetate + ATP + CoA → Acetyl-CoA + AMP + Diphosphate in the cytosol. Acetyl-CoA synthetase (EC 6.2.1.1), encoded by bin_43_metaspades__1_700 or bin_43_metaspades__1_792 or bin_43_metaspades__4_52.
- Acetate + Succinyl-CoA ⇌ Acetyl-CoA + Succinate in the cytosol. Succinyl-CoA:acetate CoA transferase (EC 2.8.3.18), encoded by bin_43_metaspades__2_35.
- Acetol + H+ + NADPH → (S)-Propane-1,2-diol + NADP+ in the cytosol. Aldose reductase (acetol), no gene assigned.
- Reduced glutathione + D-Lactaldehyde + NAD+ ⇌ H+ + (R)-S-Lactoylglutathione + NADH in the cytosol. D-Lactaldehyde NAD+ oxidoreductase (glutathione-formylating), encoded by bin_43_metaspades__1_789.
- ATP [cytosol] + H2O [cytosol] + Sodium [cytosol] → ADP [cytosol] + H+ [cytosol] + Phosphate [cytosol] + Sodium [extracellular space]. Sodium transport out via ABC system (EC 3.6.3.15, 3.6.3.7), encoded by bin_43_metaspades__2_488.
- CoA + H+ + Pyruvate + Flavodoxin (oxidized) - obsolete → Acetyl-CoA + CO2 + Flavodoxin (reduced) - obsolete in the cytosol. Pyruvate flavodoxin oxidoreductase (EC 1.2.7.-, 1.2.7.1), encoded by bin_43_metaspades__1_186 or bin_43_metaspades__4_87.
- Acetaldehyde + H+ + NADH → Ethanol + NAD+ in the cytosol. Alcohol dehydrogenase  reverse rxn  acetaldehyde   ethanol (EC 1.1.1.71), encoded by bin_43_metaspades__2_265 or bin_43_metaspades__6_21.
- Ethanol + NAD+ ⇌ Acetaldehyde + H+ + NADH in the cytosol. Alcohol dehydrogenase (ethanol) (EC 1.1.1.71), encoded by bin_43_metaspades__1_789 or bin_43_metaspades__2_265 or bin_43_metaspades__6_21.

Genes: bin_43_metaspades__2_639, bin_43_metaspades__1_700, bin_43_metaspades__1_792, bin_43_metaspades__4_52, bin_43_metaspades__2_265, bin_43_metaspades__6_21, bin_43_metaspades__1_789, bin_43_metaspades__2_488, bin_43_metaspades__1_186, bin_43_metaspades__4_87, bin_43_metaspades__2_640, bin_43_metaspades__2_35

Subsystem: Pyruvate metabolism